Pyruvate metabolism in Burkholderia sp. KJ006
Subsystem of Path2Models BMID000000142084, a genome-scale metabolic model of Burkholderia sp. KJ006. It holds 39 reactions and 68 genes.
The model assigns no subsystems; reactions are grouped by the KEGG pathway of their KEGG reaction, so a group may be only a fragment of its pathway. Arrows are two-way because the pipeline did not curate directions.

1. Acetyl-CoA:acetyl-CoA C-acetyltransferase (MNXR341_i), EC 2.3.1.16, 2.3.1.9
   CoA + acetoacetyl-CoA(4-) ⇌ 2 acetyl-CoA(4-)  (intracellular)
   Genes: MYA_0455 or MYA_1705 or MYA_2534 or MYA_3697 or MYA_5109

2. acetyl-CoA:enzyme N6-(dihydrolipoyl)lysine S-acetyltransferase (MNXR15075_i), EC 2.3.1.12
   dihydrolipoylprotein + acetyl-CoA(4-) ⇌ CoA + [Dihydrolipoyllysine-residue acetyltransferase] S-acetyldihydrolipoyllysine  (intracellular)
   Genes: MYA_1630 or MYA_1921 or MYA_5037 or MYA_1348 or MYA_1631 or MYA_1632 or MYA_1919 or MYA_1922 or MYA_5036 or MYA_5038

3. R03270 (MNXR59470_i), EC 1.2.4.1
   H(+) + [Dihydrolipoyllysine-residue acetyltransferase] S-acetyldihydrolipoyllysine + Thiamine diphosphate ⇌ 2-Hydroxyethyl-ThPP + Enzyme N6-(lipoyl)lysine  (intracellular)
   Genes: MYA_1631 or MYA_1632 or MYA_1922 or MYA_5038 or MYA_1348 or MYA_1630 or MYA_1919 or MYA_1921 or MYA_5036 or MYA_5037

4. pyruvate:thiamin diphosphate acetaldehydetransferase (decarboxylating) (MNXR59103_i), EC 1.2.4.1, 2.2.1.6, 4.1.1.1
   H(+) + H(+) + pyruvate + Thiamine diphosphate ⇌ CO(2) + 2-Hydroxyethyl-ThPP  (intracellular)
   Genes: MYA_1631 or MYA_1632 or MYA_1922 or MYA_5038 or MYA_0135 or MYA_2055 or MYA_2056 or MYA_3869 or MYA_5131 or MYA_1348 or MYA_1630 or MYA_1919 or MYA_1921 or MYA_5036 or MYA_5037

5. GTP:oxaloacetate carboxy-lyase (adding GTP;phosphoenolpyruvate-forming) (MNXR55831_i), EC 4.1.1.32
   H(+) + oxaloacetate + GTP ⇌ CO(2) + GDP(2-) + phosphoenolpyruvate  (intracellular)
   Genes: MYA_4216 or MYA_2198

6. ITP:oxaloacetate carboxy-lyase (adding ITP; phosphoenolpyruvate-forming) (MNXR57656_i), EC 4.1.1.32, 4.1.1.49
   H(+) + CO(2) + phosphoenolpyruvate + IDP ⇌ ITP(3-) + oxaloacetate  (intracellular)
   Genes: MYA_4216 or MYA_2198

7. (S)-malate:NAD+ oxidoreductase (MNXR3464_i), EC 1.1.1.299, 1.1.1.37, 1.1.1.38
   H(+) + NADH(2-) + oxaloacetate ⇌ NAD(+) + (S)-malate  (intracellular)
   Genes: MYA_3423 or MYA_4051

8. (S)-malate hydro-lyase (fumarate-forming) (MNXR2338_i), EC 4.2.1.2
   H2O + fumarate(2-) ⇌ (S)-malate  (intracellular)
   Genes: MYA_0982 or MYA_1987

9. (S)-Malate:NADP+ oxidoreductase(oxaloacetate-decarboxylating) (MNXR3471_i), EC 1.1.1.38, 1.1.1.39, 1.1.1.40, 4.1.1.3
   CO(2) + pyruvate + NADPH ⇌ NADP(+) + (S)-malate  (intracellular)
   Genes: MYA_0238 or MYA_0546 or MYA_3015

10. acetyl-CoA:glyoxylate C-acetyltransferase (thioester-hydrolysing, carboxymethyl-forming) (MNXR3388_i), EC 2.3.3.9, 4.1.3.2
   H2O + acetyl-CoA(4-) + glyoxylate ⇌ H(+) + CoA + (S)-malate  (intracellular)
   Genes: MYA_1837 or MYA_3473

11. (S)-malate:NAD+ oxidoreductase (decarboxylating) (MNXR3470_i), EC 1.1.1.38, 1.1.1.39, 1.1.1.40, 4.1.1.3
   NAD(+) + (S)-malate ⇌ NADH(2-) + CO(2) + pyruvate  (intracellular)
   Genes: MYA_0238 or MYA_0546 or MYA_3015

12. phosphate:oxaloacetate carboxy-lyase (adding phosphate;phosphoenolpyruvate-forming) (MNXR4381_i), EC 4.1.1.31
   H(+) + oxaloacetate + phosphate ⇌ CO(2) + H2O + phosphoenolpyruvate  (intracellular)
   Genes: MYA_2198 or MYA_4216

13. pyruvate:ubiquinone oxidoreductase (MNXR35807_i), EC 1.2.5.1
   H2O + pyruvate + Ubiquinone ⇌ CO(2) + acetate + Ubiquinol  (intracellular)
   Genes: MYA_3597

14. Acetaldehyde:NAD+ oxidoreductase (MNXR657_i), EC 1.17.1.4, 1.2.1.18, 1.2.1.19, 1.2.1.21, 1.2.1.22, 1.2.1.24, 1.2.1.28, 1.2.1.3, 1.2.1.31, 1.2.1.32, 1.2.1.36, 1.2.1.39, 1.2.1.41, 1.2.1.46, 1.2.1.47, 1.2.1.48, 1.2.1.5, 1.2.1.69, 1.2.1.8, 1.5.1.12
   H2O + acetaldehyde + NAD(+) ⇌ 2 H(+) + NADH(2-) + acetate  (intracellular)
   Genes: MYA_0131 or MYA_2191 or MYA_3147

15. ATP:acetate phosphotransferase (MNXR390_i), EC 2.7.2.1, 2.7.2.15
   acetyl phosphate(2-) + ADP ⇌ acetate + ATP  (intracellular)
   Genes: MYA_4978 or MYA_5691

16. ATP:acetate adenylyltransferase (MNXR56306_i), EC 6.2.1.1
   H(+) + acetate + ATP ⇌ diphosphate(3-) + acetyl AMP  (intracellular)
   Genes: MYA_1983 or MYA_2950 or MYA_5107 or MYA_5963

17. acetyl adenylate:CoA acetyltransferase (MNXR56276_i), EC 6.2.1.1
   H(+) + AMP + acetyl-CoA(4-) ⇌ CoA + acetyl AMP  (intracellular)
   Genes: MYA_1983 or MYA_2950 or MYA_5107 or MYA_5963

18. diphosphate:acetate phosphotransferase (MNXR8294_i), EC 2.7.2.12
   acetyl phosphate(2-) + phosphate ⇌ diphosphate(3-) + acetate  (intracellular)
   Genes: MYA_4978 or MYA_5691

19. Acetaldehyde:NADP+ oxidoreductase (MNXR658_i), EC 1.2.1.3, 1.2.1.4, 1.2.1.5
   H2O + NADP(+) + acetaldehyde ⇌ 2 H(+) + acetate + NADPH  (intracellular)
   Genes: MYA_0131 or MYA_2191 or MYA_3147

20. Acetyl phosphate phosphohydrolase (MNXR461_i), EC 3.6.1.7
   H2O + acetyl phosphate(2-) ⇌ H(+) + acetate + phosphate  (intracellular)
   Genes: MYA_3344

21. Acetate:CoA ligase (ADP-forming) (MNXR9724_i), EC 6.2.1.13
   CoA + acetate + ATP ⇌ acetyl-CoA(4-) + ADP + phosphate  (intracellular)
   Genes: MYA_1983 or MYA_2950 or MYA_5107 or MYA_5963

22. acetyl-CoA:3-methyl-2-oxobutanoate C-acetyltransferase (thioester-hydrolysing, carboxymethyl-forming) (MNXR3135_i), EC 2.3.3.13, 4.1.3.12
   H2O + acetyl-CoA(4-) + 3-methyl-2-oxobutanoate ⇌ H(+) + CoA + (2S)-2-isopropylmalate(2-)  (intracellular)
   Genes: MYA_2051 or MYA_2573

23. acetyl-CoA:2-oxoglutarate C-acetyltransferase (thioester-hydrolysing, carboxymethyl forming) (MNXR2925_i), EC 2.3.3.14, 4.1.3.21
   H2O + 2-oxoglutarate + acetyl-CoA(4-) ⇌ H(+) + (2R)-homocitrate + CoA  (intracellular)
   Genes: MYA_5482

24. acetaldehyde:NAD+ oxidoreductase (CoA-acetylating) (MNXR353_i), EC 1.2.1.10
   H(+) + NADH(2-) + acetyl-CoA(4-) ⇌ CoA + acetaldehyde + NAD(+)  (intracellular)
   Genes: MYA_5003

25. enzyme N6-(dihydrolipoyl)lysine:NAD+ oxidoreductase (MNXR60456_i), EC 1.8.1.4
   H(+) + NADH(2-) + Enzyme N6-(lipoyl)lysine ⇌ dihydrolipoylprotein + NAD(+)  (intracellular)
   Genes: MYA_1348 or MYA_1919 or MYA_5036 or MYA_1346 or MYA_1347 or MYA_1630 or MYA_1631 or MYA_1632 or MYA_1921 or MYA_1922 or MYA_5037 or MYA_5038

26. (R)-Lactate:NAD+ oxidoreductase (MNXR3212_i), EC 1.1.1.28
   H(+) + NADH(2-) + pyruvate ⇌ (R)-lactate + NAD(+)  (intracellular)
   Genes: MYA_0717 or MYA_5628

27. (R)-S-Lactoylglutathione hydrolase (MNXR2772_i), EC 3.1.2.6
   H(+) + (R)-lactate + glutathione ⇌ (R)-S-lactoylglutathionate(1-) + H2O  (intracellular)
   Genes: MYA_1164

28. (R)-S-Lactoylglutathione methylglyoxal-lyase (isomerizing) (MNXR3231_i), EC 4.4.1.5
   methylglyoxal + glutathione ⇌ (R)-S-lactoylglutathionate(1-)  (intracellular)
   Genes: MYA_2458

29. (R)-Lactaldehyde:NAD+ oxidoreductase (MNXR646_i), EC 1.1.1.21, 1.1.1.78, 1.1.1.79
   H(+) + NADH(2-) + methylglyoxal ⇌ NAD(+) + (R)-lactaldehyde  (intracellular)
   Genes: MYA_2714 or MYA_5826

30. acetyl-CoA:phosphate acetyltransferase (MNXR4502_i), EC 2.3.1.8
   CoA + acetyl phosphate(2-) ⇌ acetyl-CoA(4-) + phosphate  (intracellular)
   Genes: MYA_4979

31. Acetyl-CoA:carbon-dioxide ligase (ADP-forming) (MNXR358_i), EC 6.4.1.2
   H(+) + malonyl-CoA(5-) + ADP + phosphate ⇌ acetyl-CoA(4-) + ATP + bicarbonate  (intracellular)
   Genes: MYA_0520 or MYA_0521 or MYA_1860 or MYA_3513 or MYA_4694

32. Acetyl-CoA:formate C-acetyltransferase (MNXR4175_i), EC 1.97.1.4, 2.3.1.54
   CoA + pyruvate ⇌ acetyl-CoA(4-) + formate  (intracellular)
   Genes: MYA_1348 or MYA_1630 or MYA_1631 or MYA_1632 or MYA_1919 or MYA_1921 or MYA_1922 or MYA_5036 or MYA_5037 or MYA_5038

33. pyruvate:ferredoxin 2-oxidoreductase (CoA-acetylating) (MNXR56605_i), EC 1.2.7.-, 1.2.7.1
   H(+) + CO(2) + reduced ferredoxin + acetyl-CoA(4-) ⇌ CoA + oxidized ferredoxin + pyruvate  (intracellular)
   Genes: MYA_1348 or MYA_1630 or MYA_1631 or MYA_1632 or MYA_1919 or MYA_1921 or MYA_1922 or MYA_5036 or MYA_5037 or MYA_5038

34. ATP:pyruvate 2-O-phosphotransferase (MNXR4545_i), EC 2.7.1.40
   pyruvate + ATP ⇌ H(+) + ADP + phosphoenolpyruvate  (intracellular)
   Genes: MYA_2391 or MYA_1606 or MYA_1785

35. ATP:pyruvate,water phosphotransferase (MNXR4414_i), EC 2.7.9.2
   H2O + pyruvate + ATP ⇌ 2 H(+) + AMP + phosphoenolpyruvate + phosphate  (intracellular)
   Genes: MYA_1785 or MYA_2391

36. NTP:pyruvate O2-phosphotransferase (MNXR15015_i), EC 2.7.1.40
   pyruvate + ribonucleoside triphosphate ⇌ ribonucleoside diphosphate + phosphoenolpyruvate  (intracellular)
   Genes: MYA_2391 or MYA_1785

37. ATP:oxaloacetate carboxy-lyase (transphosphorylating;phosphoenolpyruvate-forming) (MNXR4383_i), EC 4.1.1.49
   CO(2) + ADP + phosphoenolpyruvate ⇌ ATP + oxaloacetate  (intracellular)
   Genes: MYA_2198 or MYA_4216

38. (S)-malate:NADP+ oxidoreductase (MNXR3468_i), EC 1.1.1.299, 1.1.1.82
   H(+) + oxaloacetate + NADPH ⇌ NADP(+) + (S)-malate  (intracellular)
   Genes: MYA_3423 or MYA_4051

39. Succinate:ubiquinone oxidoreductase (MNXR35686_i), EC 1.3.5.1
   succinate(2-) + Ubiquinone ⇌ Ubiquinol + fumarate(2-)  (intracellular)
   Genes: MYA_4053 or MYA_4054 or MYA_4055 or MYA_4056 or MYA_5334